Reactions with no subsystem in Xanthomonas fragariae (part 1 of 2)
Subsystem of KBase model GCF_001705565.1, a genome-scale metabolic model of Xanthomonas fragariae. It holds 198 reactions and 167 genes.

1. FACOAL160(ISO) (rxn05250_c0), EC 6.2.1.3
   ATP + CoA + fa6 → PPi + AMP + fa6coa  (cytosol)
   Genes: BER92_RS09425

2. isohexadecanoyl-1-acylglycerol-3-phosphate O-acyltransferase (rxn10219_c0), EC 2.3.1.51
   fa6coa + 1-isohexadecanoyl-sn-glycerol 3-phosphate → CoA + H+ + 1,2-diisohexadecanoyl-sn-glycerol 3-phosphate  (cytosol)
   Genes: BER92_RS18650

3. isohexadecanoyl-phosphatidate cytidylyltransferase (rxn10225_c0), EC 2.7.7.41
   CTP + 1,2-diisohexadecanoyl-sn-glycerol 3-phosphate ⇌ PPi + H+ + CDP-1,2-diisohexadecanoylglycerol  (cytosol)
   Genes: BER92_RS06410

4. isohexadecanoyl-CDPdiacylglycerol-serine O-phosphatidyltransferase (rxn10231_c0), EC 2.7.8.8
   L-Serine + CDP-1,2-diisohexadecanoylglycerol → CMP + 2 H+ + Diisohexadecanoylphosphatidylserine  (cytosol)
   Genes: BER92_RS11700 and BER92_RS15515

5. isohexadecanoyl-phosphatidylserine decarboxylase (rxn10237_c0), EC 4.1.1.65
   2 H+ + Diisohexadecanoylphosphatidylserine ⇌ CO2 + Diisohexadecanoylphosphatidylethanolamine  (cytosol)
   Genes: BER92_RS08560

6. isohexadecanoyl-CDPdiacylglycerol:sn-glycerol-3-phosphate 3-phosphatidyltransferase (rxn10264_c0), EC 2.7.8.5
   Glycerol-3-phosphate + CDP-1,2-diisohexadecanoylglycerol ⇌ CMP + Diisohexadecanoylphosphatidylglycerophosphate  (cytosol)
   Genes: BER92_RS11475

7. isohexadecanoyl-Diacylglycerol kinase (rxn10258_c0), EC 2.7.1.107
   ATP + 1,2-Diisohexadecanoyl-sn-glycerol ⇌ ADP + 1,2-diisohexadecanoyl-sn-glycerol 3-phosphate  (cytosol)
   Genes: BER92_RS04610

8. isohexadecanoyl-glycerol-3-phosphate O-acyltransferase (rxn10210_c0), EC 2.3.1.15
   Glycerol-3-phosphate + fa6coa → CoA + 1-isohexadecanoyl-sn-glycerol 3-phosphate  (cytosol)
   Genes: BER92_RS00400

9. 14-methyl-pentadecanoyl-ACP:[acyl-carrier-protein] transferase (rxn05456_c0), EC 2.3.1.0
   CoA + 2 H+ + 14-methyl-pentadecanoyl-ACP ⇌ fa6coa + ACP  (cytosol)
   Genes: BER92_RS14010 and BER92_RS17390

10. [Acyl-carrier-protein] acetyltransferase (rxn05457_c0)
   CoA + Myristoyl-ACP ⇌ Myristoyl-CoA + ACP  (cytosol)
   Genes: BER92_RS14010 and BER92_RS17390

11. myristoyl-glycerol-3-phosphate O-acyltransferase (rxn10203_c0), EC 2.3.1.15
   Glycerol-3-phosphate + Myristoyl-CoA → CoA + 1-tetradecanoyl-sn-glycerol 3-phosphate  (cytosol)
   Genes: BER92_RS00400

12. myristoyl-1-acylglycerol-3-phosphate O-acyltransferase (rxn10212_c0), EC 2.3.1.51
   H+ + Myristoyl-CoA + 1-tetradecanoyl-sn-glycerol 3-phosphate → CoA + 1,2-ditetradecanoyl-sn-glycerol 3-phosphate  (cytosol)
   Genes: BER92_RS18650

13. stearyl-ACP:[acyl-carrier-protein] transferase (rxn05459_c0), EC 2.3.1.3
   CoA + H+ + Octodecanoyl-ACP ⇌ strcoa + ACP  (cytosol)
   Genes: BER92_RS14010 and BER92_RS17390

14. stearoyl-1-acylglycerol-3-phosphate O-acyltransferase (rxn10213_c0), EC 2.3.1.51
   H+ + strcoa + 1-octadecanoyl-sn-glycerol 3-phosphate → CoA + 1,2-dioctadecanoyl-sn-glycerol 3-phosphate  (cytosol)
   Genes: BER92_RS18650

15. 13-methyl-tetra-decanoyl-ACP:[acyl-carrier-protein] transferase (rxn05453_c0), EC 2.3.1.0
   CoA + 2 H+ + 13-methyl-tetra-decanoyl-ACP ⇌ fa3coa + ACP  (cytosol)
   Genes: BER92_RS14010 and BER92_RS17390

16. isopentadecanoyl-glycerol-3-phosphate O-acyltransferase (rxn10208_c0), EC 2.3.1.15
   Glycerol-3-phosphate + fa3coa → CoA + 1-isopentadecanoyl-sn-glycerol 3-phosphate  (cytosol)
   Genes: BER92_RS00400

17. isopentadecanoyl-1-acylglycerol-3-phosphate O-acyltransferase (rxn10217_c0), EC 2.3.1.51
   fa3coa + 1-isopentadecanoyl-sn-glycerol 3-phosphate → CoA + H+ + 1,2-diisopentadecanoyl-sn-glycerol 3-phosphate  (cytosol)
   Genes: BER92_RS18650

18. isopentadecanoyl-Diacylglycerol kinase (rxn10256_c0), EC 2.7.1.107
   ATP + 1,2-Diisopentadecanoyl-sn-glycerol ⇌ ADP + 1,2-diisopentadecanoyl-sn-glycerol 3-phosphate  (cytosol)
   Genes: BER92_RS04610

19. isopentadecanoyl-phosphatidate cytidylyltransferase (rxn10223_c0), EC 2.7.7.41
   CTP + 1,2-diisopentadecanoyl-sn-glycerol 3-phosphate ⇌ PPi + H+ + CDP-1,2-diisopentadecanoylglycerol  (cytosol)
   Genes: BER92_RS06410

20. isopentadecanoyl-CDPdiacylglycerol:sn-glycerol-3-phosphate 3-phosphatidyltransferase (rxn10262_c0), EC 2.7.8.5
   Glycerol-3-phosphate + CDP-1,2-diisopentadecanoylglycerol ⇌ CMP + Diisopentadecanoylphosphatidylglycerophosphate  (cytosol)
   Genes: BER92_RS11475

21. isopentadecanoyl-CDPdiacylglycerol-serine O-phosphatidyltransferase (rxn10229_c0), EC 2.7.8.8
   L-Serine + CDP-1,2-diisopentadecanoylglycerol → CMP + 2 H+ + Diisopentadecanoylphosphatidylserine  (cytosol)
   Genes: BER92_RS11700 and BER92_RS15515

22. isopentadecanoyl-phosphatidylserine decarboxylase (rxn10235_c0), EC 4.1.1.65
   2 H+ + Diisopentadecanoylphosphatidylserine ⇌ CO2 + Diisopentadecanoylphosphatidylethanolamine  (cytosol)
   Genes: BER92_RS08560

23. 2-methylbutanoyl-CoA:[acyl-carrier-protein] transferase (rxn05358_c0), EC 2.3.1.0
   2-Methylbutyryl-CoA + ACP ⇌ CoA + H+ + 2-methylbutyryl-ACP  (cytosol)
   Genes: BER92_RS14010 and BER92_RS17390

24. 4-methyl-3-oxo-hexanoyl-ACP:malonyl-[acyl-carrier-protein] C-acyltransferase (decarboxylating) (rxn05359_c0), EC 2.3.1.0
   Malonyl-acyl-carrierprotein- + 2-methylbutyryl-ACP → CO2 + ACP + 4-methyl-3-oxo-hexanoyl-ACP  (cytosol)
   Genes: BER92_RS13995 and BER92_RS14015

25. 2-methylpropionyl-CoA:[acyl-carrier-protein] transferase (rxn05408_c0), EC 2.3.1.0
   Isobutyryl-CoA + ACP ⇌ CoA + H+ + isobutyryl-ACP  (cytosol)
   Genes: BER92_RS14010 and BER92_RS17390

26. 2-methylpropionyl-ACP:malonyl-[acyl-carrier-protein] C-acyltransferase (decarboxylating) (rxn05409_c0), EC 2.3.1.0
   Malonyl-acyl-carrierprotein- + isobutyryl-ACP → CO2 + ACP + 4-methyl-3-oxo-pentanoyl-ACP  (cytosol)
   Genes: BER92_RS13995 and BER92_RS14015

27. 14-methyl-hexa-decanoyl-ACP:[acyl-carrier-protein] transferase (rxn05452_c0), EC 2.3.1.0
   CoA + 2 H+ + 14-methyl-hexa-decanoyl-ACP ⇌ fa12coa + ACP  (cytosol)
   Genes: BER92_RS14010 and BER92_RS17390

28. anteisoheptadecanoyl-1-acylglycerol-3-phosphate O-acyltransferase (rxn10215_c0), EC 2.3.1.51
   fa12coa + 1-anteisoheptadecanoyl-sn-glycerol 3-phosphate → CoA + H+ + 1,2-dianteisoheptadecanoyl-sn-glycerol 3-phosphate  (cytosol)
   Genes: BER92_RS18650

29. anteisoheptadecanoyl-Diacylglycerol kinase (rxn10254_c0), EC 2.7.1.107
   ATP + 1,2-Dianteisoheptadecanoyl-sn-glycerol ⇌ ADP + 1,2-dianteisoheptadecanoyl-sn-glycerol 3-phosphate  (cytosol)
   Genes: BER92_RS04610

30. anteisoheptadecanoyl-phosphatidate cytidylyltransferase (rxn10221_c0), EC 2.7.7.41
   CTP + 1,2-dianteisoheptadecanoyl-sn-glycerol 3-phosphate ⇌ PPi + H+ + CDP-1,2-dianteisoheptadecanoylglycerol  (cytosol)
   Genes: BER92_RS06410

31. anteisoheptadecanoyl-CDPdiacylglycerol-serine O-phosphatidyltransferase (rxn10227_c0), EC 2.7.8.8
   L-Serine + CDP-1,2-dianteisoheptadecanoylglycerol → CMP + 2 H+ + Dianteisoheptadecanoylphosphatidylserine  (cytosol)
   Genes: BER92_RS11700 and BER92_RS15515

32. anteisoheptadecanoyl-phosphatidylserine decarboxylase (rxn10233_c0), EC 4.1.1.65
   2 H+ + Dianteisoheptadecanoylphosphatidylserine ⇌ CO2 + Dianteisoheptadecanoylphosphatidylethanolamine  (cytosol)
   Genes: BER92_RS08560

33. GramNegativeBiomass auto biomass (bio1_biomass)
   35.5403 H2O + 40.1102 ATP + 0.00309647 NAD + 0.00309647 NADP + 0.00309647 CoA + 0.00309647 FAD + 0.00309647 Pyridoxal phosphate + 0.00309647 S-Adenosyl-L-methionine + 0.219088 L-Glutamate + 0.00309647 Heme + 0.00309647 Mn2+ + 0.50987 Glycine + 0.00309647 Zn2+ + 0.427934 L-Alanine + 0.135407 GTP + 0.285438 L-Lysine + 0.200831 L-Aspartate + 0.00309647 GSH + 0.00309647 Sulfate + 0.246697 L-Arginine + 0.0841036 CTP + 0.219088 L-Glutamine + 0.179456 L-Serine + 0.00309647 TPP + 0.00309647 Cu2+ + 0.127801 L-Methionine + 0.0908319 UTP + 0.00309647 Ca2+ + 0.0472019 L-Tryptophan + 0.154519 L-Phenylalanine + 0.120677 L-Tyrosine + 0.0761465 L-Cysteine + 0.00309647 Tetrahydrofolate + 0.00309647 Cl- + 0.375389 L-Leucine + 0.0120781 dATP + 0.00309647 Putrescine + 0.0792636 L-Histidine + 0.184355 L-Proline + 0.200831 L-Asparagine + 0.00309647 Co2+ + 0.352233 L-Valine + 0.211073 L-Threonine + 0.00309647 Calomide + 0.00309647 10-Formyltetrahydrofolate + 0.00309647 K+ + 0.00309647 Riboflavin + 0.0199592 dGTP + 0.00309647 Mg + 0.00309647 Spermidine + 0.241799 L-Isoleucine + 0.00309647 5-Methyltetrahydrofolate + 0.0199592 dCTP + 0.0120781 TTP + 0.00309647 Siroheme + 0.0250106 Bactoprenyl diphosphate + 0.00309647 Fe2+ + 0.00309647 fe3 + 0.00309647 ACP + 0.00309647 2-Demethylmenaquinone 8 + 0.0250106 core oligosaccharide lipid A + 0.00309647 Menaquinone 8 + 0.010648 phosphatidylethanolamine dioctadecanoyl + 0.010648 Phosphatidylglycerol dioctadecanoyl + 0.00309647 Ubiquinone-8 + 0.0250106 Peptidoglycan polymer (n subunits) + 0.010648 Diisoheptadecanoylphosphatidylethanolamine + 0.010648 Dianteisoheptadecanoylphosphatidylethanolamine + 0.010648 Diisoheptadecanoylphosphatidylglycerol + 0.010648 Dianteisoheptadecanoylphosphatidylglycerol + 0.010648 Stearoylcardiolipin (B. subtilis) + 0.010648 Isoheptadecanoylcardiolipin (B. subtilis) + 0.010648 Anteisoheptadecanoylcardiolipin (B. subtilis) + Protein biosynthesis + DNA replication + RNA transcription → 40 ADP + 39.9969 Phosphate + 0.484593 PPi + 40 H+ + 0.00309647 Dimethylbenzimidazole + 0.00309647 Cobinamide + Biomass + 0.00309647 apo-ACP + 0.0250106 Peptidoglycan polymer (n-1 subunits)  (cytosol)

34. Peptidoglycan subunit synthesis (rxn10199_c0)
   Undecaprenyl-diphospho-N-acetylmuramoyl--N-acetylglucosamine-L-ala-D-glu-meso-2-6-diaminopimeloyl-D-ala-D-ala + Peptidoglycan polymer (n-1 subunits) ⇌ Bactoprenyl diphosphate + Peptidoglycan polymer (n subunits)  (cytosol)
   Genes: BER92_RS03630 and BER92_RS04135

35. anteisoheptadecanoyl-CDPdiacylglycerol:sn-glycerol-3-phosphate 3-phosphatidyltransferase (rxn10260_c0), EC 2.7.8.5
   Glycerol-3-phosphate + CDP-1,2-dianteisoheptadecanoylglycerol ⇌ CMP + Dianteisoheptadecanoylphosphatidylglycerophosphate  (cytosol)
   Genes: BER92_RS11475

36. anteisoheptadecanoyl-Phosphatidylglycerophosphate phosphohydrolase (rxn10266_c0), EC 3.1.3.27
   H2O + Dianteisoheptadecanoylphosphatidylglycerophosphate → Phosphate + H+ + Dianteisoheptadecanoylphosphatidylglycerol  (cytosol)

37. anteisoheptadecanoyl-cardiolipin synthase (rxn10338_c0)
   2 Dianteisoheptadecanoylphosphatidylglycerol ⇌ Glycerol + Anteisoheptadecanoylcardiolipin (B. subtilis)  (cytosol)
   Genes: BER92_RS00085 and BER92_RS01220

38. stearoyl-cardiolipin synthase (rxn10336_c0)
   2 Phosphatidylglycerol dioctadecanoyl ⇌ Glycerol + Stearoylcardiolipin (B. subtilis)  (cytosol)
   Genes: BER92_RS00085 and BER92_RS01220

39. isoheptadecanoyl-cardiolipin synthase (rxn10337_c0)
   2 Diisoheptadecanoylphosphatidylglycerol ⇌ Glycerol + Isoheptadecanoylcardiolipin (B. subtilis)  (cytosol)
   Genes: BER92_RS00085 and BER92_RS01220

40. myristoyl-cardiolipin synthase (rxn10335_c0)
   2 Phosphatidylglycerol ditetradecanoyl ⇌ Glycerol + Myristoylcardiolipin (B. subtilis)  (cytosol)
   Genes: BER92_RS00085 and BER92_RS01220

41. isohexadecanoyl-cardiolipin synthase (rxn10342_c0)
   2 Diisohexadecanoylphosphatidylglycerol ⇌ Glycerol + Isohexadecanoylcardiolipin (B. subtilis)  (cytosol)
   Genes: BER92_RS00085 and BER92_RS01220

42. isopentadecanoyl-cardiolipin synthase (rxn10340_c0)
   2 Diisopentadecanoylphosphatidylglycerol ⇌ Glycerol + Isopentadecanoylcardiolipin (B. subtilis)  (cytosol)
   Genes: BER92_RS00085 and BER92_RS01220

43. palmitoyl-cardiolipin synthase (rxn10334_c0)
   2 Phosphatidylglycerol dihexadecanoyl ⇌ Glycerol + Palmitoylcardiolipin (B. subtilis)  (cytosol)
   Genes: BER92_RS00085 and BER92_RS01220

44. isotetradecanoyl-cardiolipin synthase (rxn10339_c0)
   2 Diisotetradecanoylphosphatidylglycerol ⇌ Glycerol + Isotetradecanoylcardiolipin (B. subtilis)  (cytosol)
   Genes: BER92_RS00085 and BER92_RS01220

45. anteisopentadecanoyl-cardiolipin synthase (rxn10341_c0)
   2 Dianteisopentadecanoylphosphatidylglycerol ⇌ Glycerol + Anteisopentadecanoylcardiolipin (B. subtilis)  (cytosol)
   Genes: BER92_RS00085 and BER92_RS01220

46. anteisoheptadecanoyl-glycerol-3-phosphate O-acyltransferase (rxn10206_c0), EC 2.3.1.15
   Glycerol-3-phosphate + fa12coa → CoA + 1-anteisoheptadecanoyl-sn-glycerol 3-phosphate  (cytosol)
   Genes: BER92_RS00400

47. 12-methyl-tetra-decanoyl-ACP:[acyl-carrier-protein] transferase (rxn05451_c0), EC 2.3.1.0
   CoA + 2 H+ + 12-methyl-tetra-decanoyl-ACP ⇌ fa4coa + ACP  (cytosol)
   Genes: BER92_RS14010 and BER92_RS17390

48. anteisopentadecanoyl-glycerol-3-phosphate O-acyltransferase (rxn10209_c0), EC 2.3.1.15
   Glycerol-3-phosphate + fa4coa → CoA + 1-anteisopentadecanoyl-sn-glycerol 3-phosphate  (cytosol)
   Genes: BER92_RS00400

49. anteisopentadecanoyl-1-acylglycerol-3-phosphate O-acyltransferase (rxn10218_c0), EC 2.3.1.51
   fa4coa + 1-anteisopentadecanoyl-sn-glycerol 3-phosphate → CoA + H+ + 1,2-dianteisopentadecanoyl-sn-glycerol 3-phosphate  (cytosol)
   Genes: BER92_RS18650

50. anteisopentadecanoyl-phosphatidate cytidylyltransferase (rxn10224_c0), EC 2.7.7.41
   CTP + 1,2-dianteisopentadecanoyl-sn-glycerol 3-phosphate ⇌ PPi + H+ + CDP-1,2-dianteisopentadecanoylglycerol  (cytosol)
   Genes: BER92_RS06410

51. anteisopentadecanoyl-CDPdiacylglycerol-serine O-phosphatidyltransferase (rxn10230_c0), EC 2.7.8.8
   L-Serine + CDP-1,2-dianteisopentadecanoylglycerol → CMP + 2 H+ + Dianteisopentadecanoylphosphatidylserine  (cytosol)
   Genes: BER92_RS11700 and BER92_RS15515

52. anteisopentadecanoyl-phosphatidylserine decarboxylase (rxn10236_c0), EC 4.1.1.65
   2 H+ + Dianteisopentadecanoylphosphatidylserine ⇌ CO2 + Dianteisopentadecanoylphosphatidylethanolamine  (cytosol)
   Genes: BER92_RS08560

53. anteisopentadecanoyl-CDPdiacylglycerol:sn-glycerol-3-phosphate 3-phosphatidyltransferase (rxn10263_c0), EC 2.7.8.5
   Glycerol-3-phosphate + CDP-1,2-dianteisopentadecanoylglycerol ⇌ CMP + Dianteisopentadecanoylphosphatidylglycerophosphate  (cytosol)
   Genes: BER92_RS11475

54. anteisopentadecanoyl-Diacylglycerol kinase (rxn10257_c0), EC 2.7.1.107
   ATP + 1,2-Dianteisopentadecanoyl-sn-glycerol ⇌ ADP + 1,2-dianteisopentadecanoyl-sn-glycerol 3-phosphate  (cytosol)
   Genes: BER92_RS04610

55. 12-methyl-tridecanoyl-ACP:[acyl-carrier-protein] transferase (rxn05455_c0), EC 2.3.1.0
   CoA + 2 H+ + 12-methyl-tridecanoyl-ACP ⇌ fa1coa + ACP  (cytosol)
   Genes: BER92_RS14010 and BER92_RS17390

56. isotetradecanoyl-1-acylglycerol-3-phosphate O-acyltransferase (rxn10216_c0), EC 2.3.1.51
   fa1coa + 1-isotetradecanoyl-sn-glycerol 3-phosphate → CoA + H+ + 1,2-diisotetradecanoyl-sn-glycerol 3-phosphate  (cytosol)
   Genes: BER92_RS18650

57. isotetradecanoyl-phosphatidate cytidylyltransferase (rxn10222_c0), EC 2.7.7.41
   CTP + 1,2-diisotetradecanoyl-sn-glycerol 3-phosphate ⇌ PPi + H+ + CDP-1,2-diisotetradecanoylglycerol  (cytosol)
   Genes: BER92_RS06410

58. isotetradecanoyl-CDPdiacylglycerol-serine O-phosphatidyltransferase (rxn10228_c0), EC 2.7.8.8
   L-Serine + CDP-1,2-diisotetradecanoylglycerol → CMP + 2 H+ + Diisotetradecanoylphosphatidylserine  (cytosol)
   Genes: BER92_RS11700 and BER92_RS15515

59. isotetradecanoyl-phosphatidylserine decarboxylase (rxn10234_c0), EC 4.1.1.65
   2 H+ + Diisotetradecanoylphosphatidylserine ⇌ CO2 + Diisotetradecanoylphosphatidylethanolamine  (cytosol)
   Genes: BER92_RS08560

60. isotetradecanoyl-CDPdiacylglycerol:sn-glycerol-3-phosphate 3-phosphatidyltransferase (rxn10261_c0), EC 2.7.8.5
   Glycerol-3-phosphate + CDP-1,2-diisotetradecanoylglycerol ⇌ CMP + Diisotetradecanoylphosphatidylglycerophosphate  (cytosol)
   Genes: BER92_RS11475

61. isotetradecanoyl-Diacylglycerol kinase (rxn10255_c0), EC 2.7.1.107
   ATP + 1,2-Diisotetradecanoyl-sn-glycerol ⇌ ADP + 1,2-diisotetradecanoyl-sn-glycerol 3-phosphate  (cytosol)
   Genes: BER92_RS04610

62. isotetradecanoyl-glycerol-3-phosphate O-acyltransferase (rxn10207_c0), EC 2.3.1.15
   Glycerol-3-phosphate + fa1coa → CoA + 1-isotetradecanoyl-sn-glycerol 3-phosphate  (cytosol)
   Genes: BER92_RS00400

63. 15-methyl-hexa-decanoyl-ACP:[acyl-carrier-protein] transferase (rxn05454_c0), EC 2.3.1.0
   CoA + 2 H+ + 15-methyl-hexa-decanoyl-ACP ⇌ fa11coa + ACP  (cytosol)
   Genes: BER92_RS14010 and BER92_RS17390

64. isoheptadecanoyl-glycerol-3-phosphate O-acyltransferase (rxn10205_c0), EC 2.3.1.15
   Glycerol-3-phosphate + fa11coa → CoA + 1-isoheptadecanoyl-sn-glycerol 3-phosphate  (cytosol)
   Genes: BER92_RS00400

65. isoheptadecanoyl-1-acylglycerol-3-phosphate O-acyltransferase (rxn10214_c0), EC 2.3.1.51
   fa11coa + 1-isoheptadecanoyl-sn-glycerol 3-phosphate → CoA + H+ + 1,2-diisoheptadecanoyl-sn-glycerol 3-phosphate  (cytosol)
   Genes: BER92_RS18650

66. isoheptadecanoyl-Diacylglycerol kinase (rxn10253_c0), EC 2.7.1.107
   ATP + 1,2-Diisoheptadecanoyl-sn-glycerol ⇌ ADP + 1,2-diisoheptadecanoyl-sn-glycerol 3-phosphate  (cytosol)
   Genes: BER92_RS04610

67. isoheptadecanoyl-phosphatidate cytidylyltransferase (rxn10220_c0), EC 2.7.7.41
   CTP + 1,2-diisoheptadecanoyl-sn-glycerol 3-phosphate ⇌ PPi + H+ + CDP-1,2-diisoheptadecanoylglycerol  (cytosol)
   Genes: BER92_RS06410

68. isoheptadecanoyl-CDPdiacylglycerol-serine O-phosphatidyltransferase (rxn10226_c0), EC 2.7.8.8
   L-Serine + CDP-1,2-diisoheptadecanoylglycerol → CMP + 2 H+ + Diisoheptadecanoylphosphatidylserine  (cytosol)
   Genes: BER92_RS11700 and BER92_RS15515

69. isoheptadecanoyl-phosphatidylserine decarboxylase (rxn10232_c0), EC 4.1.1.65
   2 H+ + Diisoheptadecanoylphosphatidylserine ⇌ CO2 + Diisoheptadecanoylphosphatidylethanolamine  (cytosol)
   Genes: BER92_RS08560

70. isoheptadecanoyl-CDPdiacylglycerol:sn-glycerol-3-phosphate 3-phosphatidyltransferase (rxn10259_c0), EC 2.7.8.5
   Glycerol-3-phosphate + CDP-1,2-diisoheptadecanoylglycerol ⇌ CMP + Diisoheptadecanoylphosphatidylglycerophosphate  (cytosol)
   Genes: BER92_RS11475

71. isoheptadecanoyl-Phosphatidylglycerophosphate phosphohydrolase (rxn10265_c0), EC 3.1.3.27
   H2O + Diisoheptadecanoylphosphatidylglycerophosphate → Phosphate + H+ + Diisoheptadecanoylphosphatidylglycerol  (cytosol)

72. 3-methylbutanoyl-CoA:[acyl-carrier-protein] transferase (rxn05383_c0), EC 2.3.1.0
   Isovaleryl-CoA + ACP ⇌ CoA + H+ + isovaleryl-ACP  (cytosol)
   Genes: BER92_RS14010 and BER92_RS17390

73. 3-methylbutanoyl-ACP:malonyl-[acyl-carrier-protein] C-acyltransferase (decarboxylating) (rxn05384_c0), EC 2.3.1.0
   Malonyl-acyl-carrierprotein- + isovaleryl-ACP → CO2 + ACP + 5-methyl-3-oxo-hexanoyl-ACP  (cytosol)
   Genes: BER92_RS13995 and BER92_RS14015

74. [Acyl-carrier-protein] acetyltransferase (rxn12933_c0)
   Lauroyl-CoA + ACP → CoA + Dodecanoyl-ACP  (cytosol)

75. 5-methyl-3-oxo-hexanoyl-ACP:NADP+ oxidoreductase (rxn05385_c0), EC 1.1.1.0
   NADPH + H+ + 5-methyl-3-oxo-hexanoyl-ACP ⇌ NADP + 5-methyl-3-hydroxy-hexanoyl-ACP  (cytosol)
   Genes: BER92_RS14005

76. 5-methyl-3-hydroxy-hexanoyl-ACP hydro-lyase (rxn05386_c0), EC 4.2.1.0
   5-methyl-3-hydroxy-hexanoyl-ACP → H2O + 5-methyl-trans-hex-2-enoyl-ACP  (cytosol)

77. 5-methyl-trans-hex-2-enoyl-ACP:NAD+ oxidoreductase (A-specific) (rxn05439_c0), EC 1.3.1.0
   NADH + H+ + 5-methyl-trans-hex-2-enoyl-ACP → NAD + 5-methyl-hexanoyl-ACP  (cytosol)

78. 5-methyl-hexanoyl-ACP:malonyl-[acyl-carrier-protein] C-acyltransferase (decarboxylating) (rxn05388_c0), EC 2.3.1.0
   Malonyl-acyl-carrierprotein- + 5-methyl-hexanoyl-ACP → CO2 + ACP + 7-methyl-3-oxo-octanoyl-ACP  (cytosol)
   Genes: BER92_RS13995 and BER92_RS14015

79. 7-methyl-3-oxo-octanoyl-ACP:NADP+ oxidoreductase (rxn05389_c0), EC 1.1.1.0
   NADPH + H+ + 7-methyl-3-oxo-octanoyl-ACP ⇌ NADP + 7-methyl-3-hydroxy-octanoyl-ACP  (cytosol)
   Genes: BER92_RS14005

80. 7-methyl-3-hydroxy-octanoyl-ACP hydro-lyase (rxn05390_c0), EC 4.2.1.0
   7-methyl-3-hydroxy-octanoyl-ACP → H2O + 7-methyl-trans-oct-2-enoyl-ACP  (cytosol)

81. 7-methyl-trans-oct-2-enoyl-ACP:NAD+ oxidoreductase (A-specific) (rxn05440_c0), EC 1.3.1.0
   NADH + H+ + 7-methyl-trans-oct-2-enoyl-ACP → NAD + 7-methyl-octanoyl-ACP  (cytosol)

82. 7-methyl-octanoyl-ACP:malonyl-[acyl-carrier-protein] C-acyltransferase (decarboxylating) (rxn05392_c0), EC 2.3.1.0
   Malonyl-acyl-carrierprotein- + 7-methyl-octanoyl-ACP → CO2 + ACP + 9-methyl-3-oxo-decanoyl-ACP  (cytosol)
   Genes: BER92_RS13995 and BER92_RS14015

83. 9-methyl-3-oxo-decanoyl-ACP:NADP+ oxidoreductase (rxn05393_c0), EC 1.1.1.0
   NADPH + H+ + 9-methyl-3-oxo-decanoyl-ACP ⇌ NADP + 9-methyl-3-hydroxy-decanoyl-ACP  (cytosol)
   Genes: BER92_RS14005

84. 9-methyl-3-hydroxy-decanoyl-ACP hydro-lyase (rxn05394_c0), EC 4.2.1.0
   9-methyl-3-hydroxy-decanoyl-ACP → H2O + 9-methyl-trans-dec-2-enoyl-ACP  (cytosol)

85. 9-methyl-trans-dec-2-enoyl-ACP:NAD+ oxidoreductase (A-specific) (rxn05441_c0), EC 1.3.1.0
   NADH + H+ + 9-methyl-trans-dec-2-enoyl-ACP → NAD + 9-methyl-decanoyl-ACP  (cytosol)

86. 9-methyl-decanoyl-ACP:malonyl-[acyl-carrier-protein] C-acyltransferase (decarboxylating) (rxn05396_c0), EC 2.3.1.0
   Malonyl-acyl-carrierprotein- + 9-methyl-decanoyl-ACP → CO2 + ACP + 11-methyl-3-oxo-dodecanoyl-ACP  (cytosol)
   Genes: BER92_RS13995 and BER92_RS14015

87. 11-methyl-3-oxo-dodecanoyl-ACP:NADP+ oxidoreductase (rxn05397_c0), EC 1.1.1.0
   NADPH + H+ + 11-methyl-3-oxo-dodecanoyl-ACP ⇌ NADP + 11-methyl-3-hydroxy-dodecanoyl-ACP  (cytosol)
   Genes: BER92_RS14005

88. 11-methyl-3-hydroxy-dodecanoyl-ACP hydro-lyase (rxn05398_c0), EC 4.2.1.0
   11-methyl-3-hydroxy-dodecanoyl-ACP → H2O + 11-methyl-trans-dodec-2-enoyl-ACP  (cytosol)

89. 11-methyl-trans-dodec-2-enoyl-ACP:NAD+ oxidoreductase (A-specific) (rxn05442_c0), EC 1.3.1.0
   NADH + H+ + 11-methyl-trans-dodec-2-enoyl-ACP → NAD + 11-methyl-dodecanoyl-ACP  (cytosol)

90. 11-methyl-dodecanoyl-ACP:malonyl-[acyl-carrier-protein] C-acyltransferase (decarboxylating) (rxn05400_c0), EC 2.3.1.0
   Malonyl-acyl-carrierprotein- + 11-methyl-dodecanoyl-ACP → CO2 + ACP + 13-methyl-3-oxo-tetra-decanoyl-ACP  (cytosol)
   Genes: BER92_RS13995 and BER92_RS14015